MGYG000315127.gff (ParkinsonLab/ChickenGIT_modeling): choline biosynthesis III
Organism: an organism or community that the file does not name
4 reactions and 1 gene.

1. CDP-choline:1,2-diacyl-sn-glycerol cholinephosphotransferase, EC 2.7.8.2, 2.7.8.16
   CDPcholine + 1,2-Diacyl-sn-glycerol => H+ + CMP + Lecithin  (cytosol)
   Genes: MGYG000315127_5_32680_31625

2. CDP-choline:1-alkyl-2-acetylglycerol cholinephosphotransferase, EC 2.7.8.2, 2.7.8.16
   CDPcholine + 1-Alkyl-2-acetyl-sn-glycerol <=> H+ + CMP + 2-Acetyl-1-alkyl-sn-glycero-3-phosphocholine  (cytosol)
   Genes: MGYG000315127_5_32680_31625

3. CMP-N-trimethyl-2-aminoethylphosphonate:1,2-diacylglycerol cholinephosphotransferase, EC 2.7.8.2, 2.7.8.16
   1,2-Diacyl-sn-glycerol + CMP-2-trimethylaminoethylphosphonate <=> H+ + CMP + Diacylglyceryl-2-trimethylaminoethylphosphonate  (cytosol)
   Genes: MGYG000315127_5_32680_31625

4. rxn07266, EC 2.7.8.2, 2.7.8.16
   CDPcholine + 1-Alkyl-2-acylglycerol <=> H+ + CMP + 1-Radyl-2-acyl-sn-glycero-3-phosphocholine  (cytosol)
   Genes: MGYG000315127_5_32680_31625